One subsystem of NT5042 (franciscozorrilla/melanie_screen_GEMs), a genome-scale metabolic model of an organism or community that the file does not name: 117 reactions and 78 genes.
The model file names no subsystems; reactions are grouped by the subsystem or pathway that their identifiers have in BiGG, VMH, KEGG or MetaCyc, so a group may be only a fragment of its pathway.

1. 1,2 diacylglycerol transport via flipping (periplasm to cytoplasm, n-C12:0)
   1,2-Diacyl-sn-glycerol (didodecanoyl, n-C12:0) [periplasm] => 1,2-Diacyl-sn-glycerol (didodecanoyl, n-C12:0) [cytosol]

2. 1,2 diacylglycerol transport via flipping (periplasm to cytoplasm, n-C14:0)
   1,2-Diacyl-sn-glycerol (ditetradecanoyl, n-C14:0) [periplasm] => 1,2-Diacyl-sn-glycerol (ditetradecanoyl, n-C14:0) [cytosol]

3. 1,2 diacylglycerol transport via flipping (periplasm to cytoplasm, n-C14:1)
   1,2-Diacyl-sn-glycerol (ditetradec-7-enoyl, n-C14:1) [periplasm] => 1,2-Diacyl-sn-glycerol (ditetradec-7-enoyl, n-C14:1) [cytosol]

4. 1,2 diacylglycerol transport via flipping (periplasm to cytoplasm, n-C16:1)
   1,2-Diacyl-sn-glycerol (dihexadec-9-enoyl, n-C16:1) [periplasm] => 1,2-Diacyl-sn-glycerol (dihexadec-9-enoyl, n-C16:1) [cytosol]

5. 1,2 diacylglycerol transport via flipping (periplasm to cytoplasm, n-C18:0)
   1,2-Diacyl-sn-glycerol (dioctadecanoyl, n-C18:0) [periplasm] => 1,2-Diacyl-sn-glycerol (dioctadecanoyl, n-C18:0) [cytosol]

6. 1,2 diacylglycerol transport via flipping (periplasm to cytoplasm, n-C18:1)
   1,2-Diacyl-sn-glycerol (dioctadec-11-enoyl, n-C18:1) [periplasm] => 1,2-Diacyl-sn-glycerol (dioctadec-11-enoyl, n-C18:1) [cytosol]

7. 2-Acyl-sn-glycero-3-phosphatidate (n-C16:1) transporter via facilitated diffusion (periplasm)
   2-hexadec-9-enoyl-sn-glycerol 3-phosphate [periplasm] => 2-hexadec-9-enoyl-sn-glycerol 3-phosphate [cytosol]

8. 2-Acyl-sn-glycero-3-phosphoethanolamine (n-C12:0) transporter via facilitated diffusion (periplasm)
   2-Acyl-sn-glycero-3-phosphoethanolamine (n-C12:0) [periplasm] => 2-Acyl-sn-glycero-3-phosphoethanolamine (n-C12:0) [cytosol]

9. 2-Acyl-sn-glycero-3-phosphoethanolamine (n-C14:0) transporter via facilitated diffusion (periplasm)
   2-Acyl-sn-glycero-3-phosphoethanolamine (n-C14:0) [periplasm] => 2-Acyl-sn-glycero-3-phosphoethanolamine (n-C14:0) [cytosol]

10. 2-Acyl-sn-glycero-3-phosphoethanolamine (n-C14:1) transporter via facilitated diffusion (periplasm)
   2-Acyl-sn-glycero-3-phosphoethanolamine (n-C14:1) [periplasm] => 2-Acyl-sn-glycero-3-phosphoethanolamine (n-C14:1) [cytosol]

11. 2-Acyl-sn-glycero-3-phosphoethanolamine (n-C18:1) transporter via facilitated diffusion (periplasm)
   2-Acyl-sn-glycero-3-phosphoethanolamine (n-C18:1) [periplasm] => 2-Acyl-sn-glycero-3-phosphoethanolamine (n-C18:1) [cytosol]

12. 4 hydroxyphenylacetate transport in via proton symport periplasm
   H+ [periplasm] + 4-Hydroxyphenylacetate [periplasm] => H+ [cytosol] + 4-Hydroxyphenylacetate [cytosol]
   Genes: NC_014334_2_1645

13. 4-hydroxy-L-threonine transport
   H+ [periplasm] + 4-Hydroxy-L-threonine [periplasm] <=> 4-Hydroxy-L-threonine [cytosol] + H+ [cytosol]

14. N-acetylmuramate transport via PEP:Pyr PTS (periplasm)
   Phosphoenolpyruvate [cytosol] + N-Acetylmuramate [periplasm] => N-acetylmuramate 6-phosphate [cytosol] + Pyruvate [cytosol]

15. Adenine transport via proton symport (reversible) (periplasm)
   Adenine [periplasm] + H+ [periplasm] <=> Adenine [cytosol] + H+ [cytosol]
   Genes: NC_014334_2_154

16. Adenosine transport in via proton symport (periplasm)
   Adenosine [periplasm] + H+ [periplasm] <=> Adenosine [cytosol] + H+ [cytosol]

17. 2-oxoglutarate reversible transport via symport (periplasm)
   2-Oxoglutarate [periplasm] + H+ [periplasm] <=> 2-Oxoglutarate [cytosol] + H+ [cytosol]
   Genes: NC_014334_2_398

18. L-alanine transport via ABC system (periplasm)
   ATP [cytosol] + H2O [cytosol] + L-Alanine [periplasm] => ADP [cytosol] + L-Alanine [cytosol] + H+ [cytosol] + Phosphate [cytosol]
   Genes: NC_014334_2_810 or (NC_014334_2_278 and NC_014334_2_280) or (NC_014334_2_278 and NC_014334_2_279 and NC_014334_2_280) or (NC_014334_2_278 and NC_014334_2_280 and NC_014334_2_535)

19. L-alanine transport in via proton symport (periplasm)
   L-Alanine [periplasm] + H+ [periplasm] => L-Alanine [cytosol] + H+ [cytosol]
   Genes: NC_014334_2_529

20. L-arabinose transport via proton symport (periplasm)
   L-Arabinose [periplasm] + H+ [periplasm] <=> L-Arabinose [cytosol] + H+ [cytosol]
   Genes: NC_014334_2_2508

21. L-arginine transport via ABC system (periplasm), EC 3.6.3.21
   ATP [cytosol] + H2O [cytosol] + L-Arginine [periplasm] => ADP [cytosol] + L-Arginine [cytosol] + H+ [cytosol] + Phosphate [cytosol]
   Genes: NC_014334_2_1130 or NC_014334_2_1131 or NC_014334_2_2601 or NC_014334_2_2613

22. Arginine/agmatine antiport (periplasm)
   Agmatine [cytosol] + L-Arginine [periplasm] <=> L-Arginine [cytosol] + Agmatine [periplasm]
   Genes: NC_014334_2_2634

23. Arginine/ornithine antiporter (periplasm)
   Ornithine [cytosol] + L-Arginine [periplasm] <=> L-Arginine [cytosol] + Ornithine [periplasm]
   Genes: NC_014334_2_1764

24. Ornithine transport via ABC system (periplasm), EC 3.6.3.21
   ATP [cytosol] + H2O [cytosol] + Ornithine [periplasm] => ADP [cytosol] + H+ [cytosol] + Ornithine [cytosol] + Phosphate [cytosol]
   Genes: NC_014334_2_2601

25. L-ascorbate transport via PEP:Pyr PTS (periplasm)
   Phosphoenolpyruvate [cytosol] + L-Ascorbate [periplasm] => L-ascorbate-6-phosphate [cytosol] + Pyruvate [cytosol]
   Genes: NC_014334_2_2494 or NC_014334_2_355 or (NC_014334_2_2494 and NC_014334_2_355)

26. L-aspartate transport via ABC system (periplasm), EC 3.6.3.21
   ATP [cytosol] + H2O [cytosol] + L-Aspartate [periplasm] => ADP [cytosol] + L-Aspartate [cytosol] + H+ [cytosol] + Phosphate [cytosol]
   Genes: NC_014334_2_1130 or NC_014334_2_2601

27. Beta-alanine transport in via proton symport (periplasm)
   Beta-Alanine [periplasm] + H+ [periplasm] => Beta-Alanine [cytosol] + H+ [cytosol]
   Genes: NC_014334_2_529

28. Butanesulfonate transport via ABC system (periplasm)
   ATP [cytosol] + H2O [cytosol] + Butanesulfonate [periplasm] => ADP [cytosol] + Butanesulfonate [cytosol] + H+ [cytosol] + Phosphate [cytosol]
   Genes: NC_014334_2_157 or NC_014334_2_2207 or NC_014334_2_2210 or NC_014334_2_2211 or (NC_014334_2_157 and NC_014334_2_158) or (NC_014334_2_157 and NC_014334_2_159) or (NC_014334_2_2207 and NC_014334_2_2210) or (NC_014334_2_2210 and NC_014334_2_2211) or (NC_014334_2_157 and NC_014334_2_158 and NC_014334_2_159) or (NC_014334_2_2207 and NC_014334_2_2210 and NC_014334_2_2211)

29. Calcium transport via ABC system (periplasm), EC 3.6.3.8
   ATP [cytosol] + H2O [cytosol] + Calcium [periplasm] => ADP [cytosol] + Calcium [cytosol] + H+ [cytosol] + Phosphate [cytosol]
   Genes: NC_014334_2_124 or NC_014334_2_2177

30. Catechol transport via diffusion   periplasm
   Catechol [periplasm] <=> Catechol [cytosol]

31. Cellobiose transport via PEPPyr PTS
   Phosphoenolpyruvate [cytosol] + Cellobiose [extracellular space] => Pyruvate [cytosol] + 6pgg c [cytosol]
   Genes: (NC_014334_2_1601 and NC_014334_2_1602 and NC_014334_2_1620) or (NC_014334_2_1601 and NC_014334_2_1602 and NC_014334_2_2578 and NC_014334_2_456) or (NC_014334_2_1601 and NC_014334_2_1602 and NC_014334_2_1620 and NC_014334_2_2580 and NC_014334_2_2581)

32. L-Cysteinylglycine (Cys-Gly) transport via ABC system (periplasm)
   ATP [cytosol] + H2O [cytosol] + Cys-Gly [periplasm] => ADP [cytosol] + Cys-Gly [cytosol] + H+ [cytosol] + Phosphate [cytosol]
   Genes: NC_014334_2_1455 or (NC_014334_2_1452 and NC_014334_2_1455)

33. L-carnitine transport via ABC system (periplasm)
   ATP [cytosol] + H2O [cytosol] + L-Carnitine [periplasm] => ADP [cytosol] + L-Carnitine [cytosol] + H+ [cytosol] + Phosphate [cytosol]
   Genes: NC_014334_2_107 or NC_014334_2_2204

34. L-carnitine outward transport (H+ antiport)
   L-Carnitine [periplasm] + H+ [periplasm] <=> L-Carnitine [cytosol] + H+ [cytosol]

35. D-carnitine transport via ABC system (periplasm)
   ATP [cytosol] + H2O [cytosol] + D-Carnitine [periplasm] => ADP [cytosol] + D-Carnitine [cytosol] + H+ [cytosol] + Phosphate [cytosol]
   Genes: NC_014334_2_107 or NC_014334_2_2204

36. D-carnitine outward transport (H+ antiport)
   D-Carnitine [periplasm] + H+ [periplasm] <=> D-Carnitine [cytosol] + H+ [cytosol]

37. Copper transport via ABC system (periplasm), EC 3.6.3.4
   ATP [cytosol] + H2O [cytosol] + Cu2+ [periplasm] => ADP [cytosol] + Cu2+ [cytosol] + H+ [cytosol] + Phosphate [cytosol]
   Genes: NC_014334_2_90

38. Cytidine transport in via proton symport (periplasm)
   Cytidine [periplasm] + H+ [periplasm] <=> Cytidine [cytosol] + H+ [cytosol]

39. D-alanine transport in via proton symport (periplasm)
   D-Alanine [periplasm] + H+ [periplasm] => D-Alanine [cytosol] + H+ [cytosol]
   Genes: NC_014334_2_529

40. D-serine transport in via proton symport (periplasm)
   H+ [periplasm] + D-Serine [periplasm] => H+ [cytosol] + D-Serine [cytosol]
   Genes: NC_014334_2_529

41. Ethanesulfonate transport via ABC system (periplasm)
   ATP [cytosol] + H2O [cytosol] + Ethanesulfonate [periplasm] => ADP [cytosol] + Ethanesulfonate [cytosol] + H+ [cytosol] + Phosphate [cytosol]
   Genes: NC_014334_2_2207 or NC_014334_2_2210 or NC_014334_2_2211 or (NC_014334_2_157 and NC_014334_2_159) or (NC_014334_2_2207 and NC_014334_2_2210) or (NC_014334_2_2210 and NC_014334_2_2211) or (NC_014334_2_2207 and NC_014334_2_2210 and NC_014334_2_2211)

42. Enterochelin transport (secretion)
   Enterochelin [cytosol] + H+ [periplasm] => H+ [cytosol] + Enterochelin [periplasm]
   Genes: NC_014334_2_1278 or NC_014334_2_2122

43. Fructose transport via PEP:Pyr PTS (f6p generating) (periplasm)
   Phosphoenolpyruvate [cytosol] + D-Fructose [periplasm] => D-Fructose 6-phosphate [cytosol] + Pyruvate [cytosol]
   Genes: (NC_014334_2_2591 and NC_014334_2_2592) or (NC_014334_2_2591 and NC_014334_2_2592 and NC_014334_2_2593)

44. D-fructose transport via PEP:Pyr PTS (periplasm)
   Phosphoenolpyruvate [cytosol] + D-Fructose [periplasm] => D-Fructose 1-phosphate [cytosol] + Pyruvate [cytosol]
   Genes: NC_014334_2_2497 or NC_014334_2_2502

45. Sn-glycerol-3-phosphocholine transport via ABC system (periplasm)
   ATP [cytosol] + H2O [cytosol] + Sn-Glycero-3-phosphocholine [periplasm] => ADP [cytosol] + Sn-Glycero-3-phosphocholine [cytosol] + H+ [cytosol] + Phosphate [cytosol]
   Genes: NC_014334_2_843 or (NC_014334_2_2531 and NC_014334_2_843) or (NC_014334_2_2530 and NC_014334_2_2531 and NC_014334_2_843)

46. Sn-glycerol-3-phosphoethanolamine transport via ABC system (periplasm)
   ATP [cytosol] + H2O [cytosol] + Sn-Glycero-3-phosphoethanolamine [periplasm] => ADP [cytosol] + Sn-Glycero-3-phosphoethanolamine [cytosol] + H+ [cytosol] + Phosphate [cytosol]
   Genes: NC_014334_2_843 or (NC_014334_2_2531 and NC_014334_2_843) or (NC_014334_2_2530 and NC_014334_2_2531 and NC_014334_2_843)

47. Sn-glycerol-3-phosphoglycerol transport via ABC system (periplasm)
   ATP [cytosol] + H2O [cytosol] + Glycerophosphoglycerol [periplasm] => ADP [cytosol] + Glycerophosphoglycerol [cytosol] + H+ [cytosol] + Phosphate [cytosol]
   Genes: NC_014334_2_843 or (NC_014334_2_2531 and NC_014334_2_843) or (NC_014334_2_2530 and NC_014334_2_2531 and NC_014334_2_843)

48. Sn-glycerol-3-phosphoethanolamine transport via ABC system (periplasm)
   ATP [cytosol] + H2O [cytosol] + Sn-Glycero-3-phospho-1-inositol [periplasm] => ADP [cytosol] + Sn-Glycero-3-phospho-1-inositol [cytosol] + H+ [cytosol] + Phosphate [cytosol]
   Genes: NC_014334_2_843 or (NC_014334_2_2531 and NC_014334_2_843) or (NC_014334_2_2530 and NC_014334_2_2531 and NC_014334_2_843)

49. Sn-glycerol-3-phosphoserine transport via ABC system (periplasm)
   ATP [cytosol] + H2O [cytosol] + Glycerophosphoserine [periplasm] => ADP [cytosol] + Glycerophosphoserine [cytosol] + H+ [cytosol] + Phosphate [cytosol]
   Genes: NC_014334_2_843 or (NC_014334_2_2531 and NC_014334_2_843) or (NC_014334_2_2530 and NC_014334_2_2531 and NC_014334_2_843)

50. D-glucose transport via ABC system (periplasm), EC 3.6.3.17
   ATP [cytosol] + H2O [cytosol] + D-Glucose [periplasm] => ADP [cytosol] + D-Glucose [cytosol] + H+ [cytosol] + Phosphate [cytosol]
   Genes: NC_014334_2_2531

51. D-glucose transport via PEP:Pyr PTS (periplasm)
   Phosphoenolpyruvate [cytosol] + D-Glucose [periplasm] => D-Glucose 6-phosphate [cytosol] + Pyruvate [cytosol]
   Genes: (NC_014334_2_2591 and NC_014334_2_2592) or (NC_014334_2_2591 and NC_014334_2_2592 and NC_014334_2_2593)

52. L-glutamate transport via ABC system (periplasm), EC 3.6.3.21
   ATP [cytosol] + H2O [cytosol] + L-Glutamate [periplasm] => ADP [cytosol] + L-Glutamate [cytosol] + H+ [cytosol] + Phosphate [cytosol]
   Genes: NC_014334_2_1130 or NC_014334_2_2601

53. 4-aminobutyrate/glutamate antiport (periplasm)
   4-Aminobutanoate [cytosol] + L-Glutamate [periplasm] <=> L-Glutamate [cytosol] + 4-Aminobutanoate [periplasm]
   Genes: NC_014334_2_333

54. L-glutamate transport via proton symport, reversible (periplasm)
   L-Glutamate [periplasm] + H+ [periplasm] <=> L-Glutamate [cytosol] + H+ [cytosol]

55. Sn-Glycerol 3-phosphate transport via ABC system (periplasm), EC 3.6.3.20
   ATP [cytosol] + H2O [cytosol] + Glycerol 3-phosphate [periplasm] => ADP [cytosol] + Glycerol 3-phosphate [cytosol] + H+ [cytosol] + Phosphate [cytosol]
   Genes: NC_014334_2_843 or (NC_014334_2_2531 and NC_014334_2_843) or (NC_014334_2_2530 and NC_014334_2_2531 and NC_014334_2_843)

56. Glycine transport in via proton symport (periplasm)
   Glycine [periplasm] + H+ [periplasm] => Glycine [cytosol] + H+ [cytosol]
   Genes: NC_014334_2_529

57. H2O transport via diffusion (periplasm)
   H2O [periplasm] <=> H2O [cytosol]
   Genes: none (spontaneous)

58. H2s transport (periplasm)
   Hydrogen sulfide [cytosol] => Hydrogen sulfide [periplasm]
   Genes: none (spontaneous)

59. 3-hydroxycinnamic acid transport via proton symport, reversible (periplasm)
   3-hydroxycinnamic acid [periplasm] + H+ [periplasm] <=> 3-hydroxycinnamic acid [cytosol] + H+ [cytosol]
   Genes: NC_014334_2_2053

60. L-histidine transport via ABC system (periplasm), EC 3.6.3.21
   ATP [cytosol] + H2O [cytosol] + L-Histidine [periplasm] => ADP [cytosol] + H+ [cytosol] + L-Histidine [cytosol] + Phosphate [cytosol]
   Genes: NC_014334_2_1130 or NC_014334_2_2601 or NC_014334_2_2613 or NC_014334_2_810

61. L-histidine reversible transport via proton symport (periplasm)
   H+ [periplasm] + L-Histidine [periplasm] <=> H+ [cytosol] + L-Histidine [cytosol]

62. 3-(3-hydroxyphenyl)propionate transport via proton symport, reversible (periplasm)
   3-(3-hydroxy-phenyl)propionate [periplasm] + H+ [periplasm] <=> 3-(3-hydroxy-phenyl)propionate [cytosol] + H+ [cytosol]
   Genes: NC_014334_2_2053

63. ICITt kt
   H+ [periplasm] + Isocitrate [periplasm] <=> H+ [cytosol] + Isocitrate [cytosol]
   Genes: NC_014334_2_1700

64. L-isoleucine transport via ABC system (periplasm)
   ATP [cytosol] + H2O [cytosol] + L-Isoleucine [periplasm] => ADP [cytosol] + H+ [cytosol] + L-Isoleucine [cytosol] + Phosphate [cytosol]
   Genes: NC_014334_2_1130 or (NC_014334_2_278 and NC_014334_2_280) or (NC_014334_2_278 and NC_014334_2_279 and NC_014334_2_280) or (NC_014334_2_278 and NC_014334_2_280 and NC_014334_2_535)

65. L-leucine transport via ABC system (periplasm)
   ATP [cytosol] + H2O [cytosol] + L-Leucine [periplasm] => ADP [cytosol] + H+ [cytosol] + L-Leucine [cytosol] + Phosphate [cytosol]
   Genes: NC_014334_2_1130 or NC_014334_2_810 or (NC_014334_2_278 and NC_014334_2_280) or (NC_014334_2_278 and NC_014334_2_279 and NC_014334_2_280) or (NC_014334_2_278 and NC_014334_2_280 and NC_014334_2_535)

66. Maltohexaose transport via ABC system (periplasm)
   ATP [cytosol] + H2O [cytosol] + Maltohexaose [periplasm] => ADP [cytosol] + H+ [cytosol] + Maltohexaose [cytosol] + Phosphate [cytosol]
   Genes: NC_014334_2_2531

67. 2-O-alpha-mannosyl-D-glycerate transport via PEP:Pyr PTS (periplasm)
   Phosphoenolpyruvate [cytosol] + 2(alpha-D-Mannosyl)-D-glycerate [periplasm] => 2(alpha-D-Mannosyl-6-phosphate)-D-glycerate [cytosol] + Pyruvate [cytosol]
   Genes: NC_014334_2_371

68. Melibiose transport in via symport (periplasm)
   H+ [periplasm] + Melibiose [periplasm] => H+ [cytosol] + Melibiose [cytosol]
   Genes: NC_014334_2_1656

69. Mannitol transport via PEP:Pyr PTS (periplasm)
   Phosphoenolpyruvate [cytosol] + D-Mannitol [periplasm] => D-Mannitol 1-phosphate [cytosol] + Pyruvate [cytosol]
   Genes: NC_014334_2_391

70. Methanesulfonate transport via ABC system (periplasm)
   ATP [cytosol] + H2O [cytosol] + Methanesulfonate [periplasm] => ADP [cytosol] + H+ [cytosol] + Methanesulfonate [cytosol] + Phosphate [cytosol]
   Genes: NC_014334_2_2207 or NC_014334_2_2210 or NC_014334_2_2211 or (NC_014334_2_157 and NC_014334_2_159) or (NC_014334_2_2207 and NC_014334_2_2210) or (NC_014334_2_2210 and NC_014334_2_2211) or (NC_014334_2_2207 and NC_014334_2_2210 and NC_014334_2_2211)

71. Phosphatidate transport via ABC system (n-C12:0, periplasm)
   ATP [cytosol] + H2O [cytosol] + 1,2-didodecanoyl-sn-glycerol 3-phosphate [cytosol] => ADP [cytosol] + H+ [cytosol] + Phosphate [cytosol] + 1,2-didodecanoyl-sn-glycerol 3-phosphate [periplasm]
   Genes: NC_014334_2_1198 or NC_014334_2_417

72. Phosphatidate transport via ABC system (n-C14:0, periplasm)
   ATP [cytosol] + H2O [cytosol] + 1,2-ditetradecanoyl-sn-glycerol 3-phosphate [cytosol] => ADP [cytosol] + H+ [cytosol] + Phosphate [cytosol] + 1,2-ditetradecanoyl-sn-glycerol 3-phosphate [periplasm]
   Genes: NC_014334_2_1198 or NC_014334_2_417

73. Phosphatidate transport via ABC system (n-C14:1, periplasm)
   ATP [cytosol] + H2O [cytosol] + 1,2-ditetradec-7-enoyl-sn-glycerol 3-phosphate [cytosol] => ADP [cytosol] + H+ [cytosol] + Phosphate [cytosol] + 1,2-ditetradec-7-enoyl-sn-glycerol 3-phosphate [periplasm]
   Genes: NC_014334_2_1198 or NC_014334_2_417

74. Phosphatidate transport via ABC system (n-C16:1, periplasm)
   ATP [cytosol] + H2O [cytosol] + 1,2-dihexadec-9-enoyl-sn-glycerol 3-phosphate [cytosol] => ADP [cytosol] + H+ [cytosol] + Phosphate [cytosol] + 1,2-dihexadec-9-enoyl-sn-glycerol 3-phosphate [periplasm]
   Genes: NC_014334_2_1198 or NC_014334_2_417

75. Phosphatidate transport via ABC system (n-C18:0, periplasm)
   ATP [cytosol] + H2O [cytosol] + 1,2-dioctadecanoyl-sn-glycerol 3-phosphate [cytosol] => ADP [cytosol] + H+ [cytosol] + Phosphate [cytosol] + 1,2-dioctadecanoyl-sn-glycerol 3-phosphate [periplasm]
   Genes: NC_014334_2_1198 or NC_014334_2_417

76. Phosphatidate transport via ABC system (n-C18:1, periplasm)
   ATP [cytosol] + H2O [cytosol] + 1,2-dioctadec-11-enoyl-sn-glycerol 3-phosphate [cytosol] => ADP [cytosol] + H+ [cytosol] + Phosphate [cytosol] + 1,2-dioctadec-11-enoyl-sn-glycerol 3-phosphate [periplasm]
   Genes: NC_014334_2_1198 or NC_014334_2_417

77. Phosphatidylethanolamine transport via ABC system (n-C12:0, periplasm)
   ATP [cytosol] + H2O [cytosol] + Phosphatidylethanolamine (didodecanoyl, n-C12:0) [cytosol] => ADP [cytosol] + H+ [cytosol] + Phosphate [cytosol] + Phosphatidylethanolamine (didodecanoyl, n-C12:0) [periplasm]
   Genes: NC_014334_2_1198 or NC_014334_2_417

78. Phosphatidylethanolamine transport via ABC system (n-C14:0, periplasm)
   ATP [cytosol] + H2O [cytosol] + Phosphatidylethanolamine (ditetradecanoyl, n-C14:0) [cytosol] => ADP [cytosol] + H+ [cytosol] + Phosphate [cytosol] + Phosphatidylethanolamine (ditetradecanoyl, n-C14:0) [periplasm]
   Genes: NC_014334_2_1198 or NC_014334_2_417

79. Phosphatidylethanolamine transport via ABC system (n-C14:1, periplasm)
   ATP [cytosol] + H2O [cytosol] + Phosphatidylethanolamine (ditetradec-7-enoyl, n-C14:1) [cytosol] => ADP [cytosol] + H+ [cytosol] + Phosphate [cytosol] + Phosphatidylethanolamine (ditetradec-7-enoyl, n-C14:1) [periplasm]
   Genes: NC_014334_2_1198 or NC_014334_2_417

80. Phosphatidylethanolamine transport via ABC system (n-C16:0, periplasm)
   ATP [cytosol] + H2O [cytosol] + Phosphatidylethanolamine (dihexadecanoyl, n-C16:0) [cytosol] => ADP [cytosol] + H+ [cytosol] + Phosphate [cytosol] + Phosphatidylethanolamine (dihexadecanoyl, n-C16:0) [periplasm]
   Genes: NC_014334_2_1198 or NC_014334_2_417

81. Phosphatidylethanolamine transport via ABC system (n-C18:0, periplasm)
   ATP [cytosol] + H2O [cytosol] + Phosphatidylethanolamine (dioctadecanoyl, n-C18:0) [cytosol] => ADP [cytosol] + H+ [cytosol] + Phosphate [cytosol] + Phosphatidylethanolamine (dioctadecanoyl, n-C18:0) [periplasm]
   Genes: NC_014334_2_1198 or NC_014334_2_417

82. Phosphatidylethanolamine transport via ABC system (n-C18:1, periplasm)
   ATP [cytosol] + H2O [cytosol] + Phosphatidylethanolamine (dioctadec-11-enoyl, n-C18:1) [cytosol] => ADP [cytosol] + H+ [cytosol] + Phosphate [cytosol] + Phosphatidylethanolamine (dioctadec-11-enoyl, n-C18:1) [periplasm]
   Genes: NC_014334_2_1198 or NC_014334_2_417

83. Phosphatidylglycerophosphate transport via ABC system (n-C18:1, periplasm)
   ATP [cytosol] + H2O [cytosol] + Phosphatidylglycerophosphate (dioctadec-11-enoyl, n-C18:1) [cytosol] => ADP [cytosol] + H+ [cytosol] + Phosphate [cytosol] + Phosphatidylglycerophosphate (dioctadec-11-enoyl, n-C18:1) [periplasm]
   Genes: NC_014334_2_1198 or NC_014334_2_417

84. L-proline transport via ABC system (periplasm)
   ATP [cytosol] + H2O [cytosol] + L-Proline [periplasm] => ADP [cytosol] + H+ [cytosol] + Phosphate [cytosol] + L-Proline [cytosol]
   Genes: NC_014334_2_107 or NC_014334_2_1130 or NC_014334_2_2204 or NC_014334_2_2206 or NC_014334_2_810

85. L-proline reversible transport via proton symport (periplasm)
   H+ [periplasm] + L-Proline [periplasm] <=> H+ [cytosol] + L-Proline [cytosol]

86. D-ribose transport via ABC system (periplasm), EC 3.6.3.17
   ATP [cytosol] + H2O [cytosol] + D-Ribose [periplasm] => ADP [cytosol] + H+ [cytosol] + Phosphate [cytosol] + D-Ribose [cytosol]
   Genes: NC_014334_2_269

87. Salicin transport via PEPPyr  periplasm
   Phosphoenolpyruvate [cytosol] + Salicin [periplasm] => Pyruvate [cytosol] + Salicin 6-phosphate [cytosol]
   Genes: (NC_014334_2_1623 and NC_014334_2_282) or (NC_014334_2_2023 and NC_014334_2_282)

88. L-serine via sodium symport (periplasm)
   Sodium [periplasm] + L-Serine [periplasm] => Sodium [cytosol] + L-Serine [cytosol]
   Genes: NC_014334_2_518

89. Sulfite transport via ABC system (periplasm)
   ATP [cytosol] + H2O [cytosol] + Sulfite [periplasm] => ADP [cytosol] + H+ [cytosol] + Phosphate [cytosol] + Sulfite [cytosol]
   Genes: NC_014334_2_2326

90. L-threonine transport via ABC system (periplasm)
   ATP [cytosol] + H2O [cytosol] + L-Threonine [periplasm] => ADP [cytosol] + H+ [cytosol] + Phosphate [cytosol] + L-Threonine [cytosol]
   Genes: (NC_014334_2_278 and NC_014334_2_280) or (NC_014334_2_278 and NC_014334_2_279 and NC_014334_2_280) or (NC_014334_2_278 and NC_014334_2_280 and NC_014334_2_535)

91. L-threonine  via sodium symport (periplasm)
   Sodium [periplasm] + L-Threonine [periplasm] => Sodium [cytosol] + L-Threonine [cytosol]
   Genes: NC_014334_2_518

92. Uridine transport in via proton symport (periplasm)
   H+ [periplasm] + Uridine [periplasm] <=> H+ [cytosol] + Uridine [cytosol]

93. L-valine transport via ABC system (periplasm)
   ATP [cytosol] + H2O [cytosol] + L-Valine [periplasm] => ADP [cytosol] + H+ [cytosol] + Phosphate [cytosol] + L-Valine [cytosol]
   Genes: NC_014334_2_1130 or (NC_014334_2_278 and NC_014334_2_280) or (NC_014334_2_278 and NC_014334_2_279 and NC_014334_2_280) or (NC_014334_2_278 and NC_014334_2_280 and NC_014334_2_535)

94. 4-hydroxybenzoaldehyde transport in via proton symport  (periplasm)
   H+ [periplasm] + 4-Hydroxybenzaldehyde [periplasm] => H+ [cytosol] + 4-Hydroxybenzaldehyde [cytosol]

95. P-cresol transport out via proton antiport (periplasm)
   P-Cresol [cytosol] + H+ [periplasm] => H+ [cytosol] + P-Cresol [periplasm]

96. L-tyrosine reversible transport via proton symport (periplasm)
   H+ [periplasm] + L-Tyrosine [periplasm] <=> H+ [cytosol] + L-Tyrosine [cytosol]

97. Cadmium (Cd+2) transport out via proton antiport (periplasm)
   Cadmium [cytosol] + H+ [periplasm] + Potassium [periplasm] => H+ [cytosol] + Potassium [cytosol] + Cadmium [periplasm]
   Genes: NC_014334_2_1800

98. Ammonium transport out via K+ antiport (periplasm)
   Potassium [cytosol] + Ammonium [periplasm] => Ammonium [cytosol] + Potassium [periplasm]

99. Cobalt transport out via proton antiporter (periplasm)
   Co2+ [cytosol] + H+ [periplasm] + Potassium [periplasm] => H+ [cytosol] + Potassium [cytosol] + Co2+ [periplasm]
   Genes: NC_014334_2_1800

100. Iron(II) transport out via antiport (periplasm)
   Fe2+ [cytosol] + H+ [periplasm] + Potassium [periplasm] => H+ [cytosol] + Potassium [cytosol] + Fe2+ [periplasm]
   Genes: NC_014334_2_1800

101. Nickel transport out via antiport (periplasm)
   Nickel [cytosol] + H+ [periplasm] + Potassium [periplasm] => H+ [cytosol] + Potassium [cytosol] + Nickel [periplasm]
   Genes: NC_014334_2_1800

102. Zinc transport out via antiport (periplasm)
   Zinc [cytosol] + H+ [periplasm] + Potassium [periplasm] => H+ [cytosol] + Potassium [cytosol] + Zinc [periplasm]
   Genes: NC_014334_2_1800

103. Citrate transport out via proton antiport (periplasm)
   Citrate [cytosol] + H+ [periplasm] => H+ [cytosol] + Citrate [periplasm]

104. CITt kt
   Citrate [periplasm] + H+ [periplasm] => Citrate [cytosol] + H+ [cytosol]
   Genes: NC_014334_2_1700

105. Chromate transport via ABC system (periplasm)
   ATP [cytosol] + H2O [cytosol] + Chromate [periplasm] => ADP [cytosol] + H+ [cytosol] + Phosphate [cytosol] + Chromate [cytosol]
   Genes: NC_014334_2_2326

106. Chromate transport out via proton antiport (cytoplasm to periplasm)
   H+ [periplasm] + Chromate [cytosol] => H+ [cytosol] + Chromate [periplasm]

107. L-cysteine export via ABC system (cytoplasm to periplasm), EC 3.6.3.21
   ATP [cytosol] + L-Cysteine [cytosol] + H2O [cytosol] => ADP [cytosol] + H+ [cytosol] + Phosphate [cytosol] + L-Cysteine [periplasm]
   Genes: NC_014334_2_1979 and NC_014334_2_1980

108. L-cysteine uptake via ABC system (periplasm), EC 3.6.3.21
   ATP [cytosol] + H2O [cytosol] + L-Cysteine [periplasm] => ADP [cytosol] + L-Cysteine [cytosol] + H+ [cytosol] + Phosphate [cytosol]
   Genes: NC_014334_2_394 and NC_014334_2_487 and NC_014334_2_488

109. D-arabinose transport via proton symport (periplasm)
   H+ [periplasm] + D Arabinose [periplasm] => H+ [cytosol] + D Arabinose [cytosol]
   Genes: NC_014334_2_2508

110. D-arabinose transport via proton antiport (periplasm)
   H+ [periplasm] + D Arabinose [cytosol] => H+ [cytosol] + D Arabinose [periplasm]
   Genes: NC_014334_2_697

111. Glutathione export via ABC system (cytoplasm to periplasm)
   ATP [cytosol] + Reduced glutathione [cytosol] + H2O [cytosol] => ADP [cytosol] + H+ [cytosol] + Phosphate [cytosol] + Reduced glutathione [periplasm]
   Genes: NC_014334_2_1435 or (NC_014334_2_1979 and NC_014334_2_1980)

112. Reduced glutathione via ABC system (periplasm)
   ATP [cytosol] + H2O [cytosol] + Reduced glutathione [periplasm] => ADP [cytosol] + Reduced glutathione [cytosol] + H+ [cytosol] + Phosphate [cytosol]
   Genes: NC_014334_2_1454 and NC_014334_2_1845

113. L-lysine transport via ABC system (periplasm), EC 3.6.3.21
   ATP [cytosol] + H2O [cytosol] + L-Lysine [periplasm] => ADP [cytosol] + H+ [cytosol] + L-Lysine [cytosol] + Phosphate [cytosol]
   Genes: NC_014334_2_1130 or NC_014334_2_2601 or NC_014334_2_2613

114. L-lysine transport out via proton antiport (cytoplasm to periplasm)
   L-Lysine [cytosol] + H+ [periplasm] => H+ [cytosol] + L-Lysine [periplasm]

115. L-lysine transport in via proton symport (periplasm)
   H+ [periplasm] + L-Lysine [periplasm] => H+ [cytosol] + L-Lysine [cytosol]
   Genes: NC_014334_2_1674

116. Spermidine transport via ABC system (periplasm), EC 3.6.3.31
   ATP [cytosol] + H2O [cytosol] + Spermidine [periplasm] => ADP [cytosol] + H+ [cytosol] + Phosphate [cytosol] + Spermidine [cytosol]
   Genes: NC_014334_2_1082 or NC_014334_2_846 or NC_014334_2_871

117. Spermidine transport out via proton antiport (periplasm)
   Spermidine [cytosol] + H+ [periplasm] => H+ [cytosol] + Spermidine [periplasm]
   Genes: NC_014334_2_2546

Subsystem: Transport, Inner Membrane